A KEGG organism pathway
Organism: Streptomyces sp. CMC78 (Prokaryotes > Bacteria > Actinomycetota > Streptomyces)
Projected from a reference pathway through KEGG orthologs, so not all of it need apply to this organism.
Only part of this genome's gene assignments is listed here.

[Genes]
  SCMC78_06150: phospholipase C, phosphocholine-specific [K01114; EC 3.1.4.3]
  phzC (SCMC78_55880): phenazine biosynthesis protein PhzC [K01626; EC 2.5.1.54]
  SCMC78_57250: anthranilate synthase component I [K01657; EC 4.1.3.27]
  SCMC78_08430: AMP-dependent synthetase/ligase [K01897; EC 6.2.1.3]
  SCMC78_51730: long-chain fatty acid--CoA ligase [K01897; EC 6.2.1.3]
  SCMC78_51780: long-chain fatty acid--CoA ligase [K01897; EC 6.2.1.3]
  SCMC78_56280: AMP-dependent synthetase/ligase [K01897; EC 6.2.1.3]
  SCMC78_61010: hypothetical protein [K01897; EC 6.2.1.3]
  SCMC78_57860: branched-chain amino acid ABC transporter permease [K01998]
  SCMC78_02080: hypothetical protein [K02031]
  SCMC78_21700: ABC transporter ATP-binding protein [K02031]
  SCMC78_17690: ABC transporter substrate-binding protein [K02035]
  secA (SCMC78_46910): preprotein translocase subunit SecA [K03070; EC 7.4.2.8]
  secG (SCMC78_58430): preprotein translocase subunit SecG [K03075]
  secY (SCMC78_26500): preprotein translocase subunit SecY [K03076]
  ffh (SCMC78_16730): signal recognition particle subunit SRP54 [K03106; EC 3.6.5.4]
  ftsY (SCMC78_16790): fused signal recognition particle receptor [K03110]
  yajC (SCMC78_63910): preprotein translocase subunit YajC [K03210]
  phzF (SCMC78_55850): trans-2,3-dihydro-3-hydroxyanthranilate isomerase [K06998; EC 5.3.3.17]
  ribD (SCMC78_64550): diaminohydroxyphosphoribosylaminopyrimidine deaminase / 5-amino-6-(5-phosphoribosylamino)uracil reductase [K11752; EC 3.5.4.26, 1.1.1.193]
  secD_1 (SCMC78_08500): SecD/SecF fusion protein [K12257]
  phzE (SCMC78_55860): phenazine biosynthesis protein PhzE [K13063; EC 2.6.1.86]
  phzB (SCMC78_55890): phenazine biosynthesis protein [K20260]
  phzD (SCMC78_55870): trans-2,3-dihydro-3-hydroxyanthranilic acid synthase [K20261; EC 3.3.2.15]
  phzG (SCMC78_55840): dihydrophenazinedicarboxylate synthase [K20262; EC 1.10.3.16]

This pathway is Quorum sensing - Streptomyces sp. CMC78.
KEGG pathway stcm02024
Class: Cellular Processes > Cellular community - prokaryotes
